AGORA2 Fusobacterium nucleatum subsp nucleatum ATCC 23726: Lipopolysaccharide biosynthesis
Organism: Fusobacterium nucleatum subsp nucleatum ATCC 23726
31 reactions and 23 genes.

1. 3-deoxy-D-manno-octulosonic-acid 8-phosphate synthease, reversible (KDOPSr), EC 2.5.1.55
   D-Arabinose 5-phosphate + H2O + Phosphoenolpyruvate <=> 3-Deoxy-D-manno-octulosonate 8-phosphate + phosphate  (cytosol)
   Genes: C4N14_RS06025

2. 3-deoxy-manno-octulosonate-8-phosphatase (KDOPP), EC 3.1.3.45
   H2O + 3-Deoxy-D-manno-octulosonate 8-phosphate => 3-Deoxy-D-manno-2-octulosonate + phosphate  (cytosol)
   Genes: WP_005902122.1 or C4N14_RS04465

3. 3-deoxy-manno-octulosonate cytidylyltransferase (KDOCT2), EC 2.7.7.38
   CTP + 3-Deoxy-D-manno-2-octulosonate => CMP-3-deoxy-D-manno-octulosonate + Diphosphate  (cytosol)
   Genes: (C4N14_RS08200 or WP_005903438.1) or (C4N14_RS05590 or WP_005902539.1 or C4N14_RS05490 or WP_029597523.1)

4. 3-deoxy-D-manno-octulosonic acid transferase (CDOSKT), EC 2.4.99.13
   CMP-3-deoxy-D-manno-octulosonate + KDO-lipid IV(A) <=> CMP + H+ + KDO(2)-lipid IV(A)  (cytosol)

5. Endotoxin Synthesis (lauroyl transferase) (EDTXS1), EC 2.3.1.-
   Dodecanoyl-ACP (n-C12:0ACP) + KDO(2)-lipid IV(A) => acyl carrier protein + KDO(2)-lipid IV(A) with laurate  (cytosol)
   Genes: C4N14_RS07105

6. Endotoxin Synthesis (myristoyl transferase) (EDTXS2), EC 2.3.1.-
   KDO(2)-lipid IV(A) with laurate + Myristoyl-ACP (n-C14:0ACP) => acyl carrier protein + KDO(2)-lipid (A)  (cytosol)

7. heptosyltransferase I (LPS core synthesis) (HEPT1), EC 2.4.1.-
   ADP-L-glycero-D-manno-heptose + KDO(2)-lipid (A) => ADP + H+ + heptosyl-kdo2-lipidA  (cytosol)

8. heptosyltransferase II (LPS core synthesis) (HEPT2), EC 2.4.1.-
   ADP-L-glycero-D-manno-heptose + heptosyl-kdo2-lipidA => ADP + H+ + heptosyl-heptosyl-kdo2-lipidA  (cytosol)
   Genes: C4N14_RS09525 or C4N14_RS09540

9. LPS heptose kinase I (LPS core synthesis) (HEPK1), EC 2.7.1.166
   ATP + heptosyl-heptosyl-kdo2-lipidA => ADP + H+ + phospho-heptosyl-heptosyl-kdo2-lipidA  (cytosol)

10. heptosyltransferase III (LPS core synthesis) (HEPT3), EC 2.4.1.-
   ADP-L-glycero-D-manno-heptose + phospho-heptosyl-heptosyl-kdo2-lipidA => ADP + H+ + heptosyl-phospho-heptosyl-heptosyl-kdo2-lipidA  (cytosol)

11. LPS heptose kinase II (LPS core synthesis) (HEPK2), EC 2.7.1.167
   ATP + heptosyl-phospho-heptosyl-heptosyl-kdo2-lipidA => ADP + H+ + phospho-heptosyl-phospho-heptosyl-heptosyl-kdo2-lipidA  (cytosol)
   Genes: C4N14_RS09530 or C4N14_RS05950

12. 3-deoxy-D-manno-octulosonic acid transferase III (LPS core biosynthesis) (MOAT3C), EC 2.4.99.12
   CMP-3-deoxy-D-manno-octulosonate + phospho-heptosyl-phospho-heptosyl-heptosyl-kdo2-lipidA => CMP + H+ + kdo-phospho-heptosyl-phospho-heptosyl-heptosyl-kdo2-lipidA  (cytosol)

13. rhamnosyltransferase I (LPS core biosynthesis) (RHAT1), EC 2.4.1.-
   dTDP-L-rhamnose + kdo-phospho-heptosyl-phospho-heptosyl-heptosyl-kdo2-lipidA => dTDP + H+ + inner core oligosaccharide lipid A (E coli)  (cytosol)

14. glucosyltransferase I (LPS core synthesis) (GLCTR1), EC 2.4.1.-
   inner core oligosaccharide lipid A (E coli) + UDPglucose => glucosyl-inner core oligosaccharide lipid A + H+ + UDP  (cytosol)

15. galactosyltransferase I (LPS core synthesis) (GALT1), EC 2.4.1.-
   glucosyl-inner core oligosaccharide lipid A + UDPglucose => galactosyl-glucosyl-inner core oligosaccharide lipid A + H+ + UDP  (cytosol)

16. glucosyltransferase II (LPS core synthesis) (GLCTR2), EC 2.4.1.-
   galactosyl-glucosyl-inner core oligosaccharide lipid A + UDPglucose => glucosyl-galactosyl-glucosyl-inner core oligosaccharide lipid A + H+ + UDP  (cytosol)

17. glucosyltransferase III (LPS core synthesis) (GLCTR3), EC 2.4.1.-
   glucosyl-galactosyl-glucosyl-inner core oligosaccharide lipid A + UDPglucose => glucosyl-glucosyl-galactosyl-glucosyl-inner core oligosaccharide lipid A + H+ + UDP  (cytosol)

18. heptosyltransferase IV (LPS core synthesis) (HEPT4), EC 2.4.1.56
   ADP-L-glycero-D-manno-heptose + glucosyl-glucosyl-galactosyl-glucosyl-inner core oligosaccharide lipid A => ADP + core oligosaccharide lipid A + H+  (cytosol)

19. 3-deoxy-D-manno-octulosonic acid transferase (MOAT), EC 2.4.99.12
   CMP-3-deoxy-D-manno-octulosonate + 2,3,23-Tetrakis(beta-hydroxymyristoyl)-D-glucosaminyl-1,6-beta-D-glucosamine 1,4-bisphosphate => CMP + H+ + KDO-lipid IV(A)  (cytosol)

20. 3-Deoxy-D-manno-octulosonate synthase (KDOS), EC 4.1.2.23
   D-Arabinose + Pyruvate => 3-Deoxy-D-manno-2-octulosonate  (cytosol)

21. sedoheptulose 7-phosphate isomerase (reversible) (S7PIr), EC 5.3.1.-
   Sedoheptulose 7-phosphate <=> D-Glycero-D-manno-heptose 7-phosphate  (cytosol)

22. D-glycero-D-manno-heptose 7-phosphate kinase (GMHEPK), EC 2.7.1.167, 2.7.7.70
   ATP + D-Glycero-D-manno-heptose 7-phosphate => ADP + D-Glycero-D-manno-heptose 1,7-bisphosphate + H+  (cytosol)

23. D-glycero-D-manno-heptose 1,7-bisphosphate phosphatase (GMHEPPA), EC 3.1.3.82, 3.1.3.83
   D-Glycero-D-manno-heptose 1,7-bisphosphate + H2O => D-Glycero-D-manno-heptose 1-phosphate + phosphate  (cytosol)

24. D-glycero-D-manno-hepose 1-phosphate adenyltransferase (GMHEPAT), EC 2.7.1.167, 2.7.7.70
   ATP + D-Glycero-D-manno-heptose 1-phosphate + H+ => ADP-D-glycero-D-manno-heptose + Diphosphate  (cytosol)

25. ADP-D-glycero-D-manno-heptose epimerase (AGMHE), EC 5.1.3.20
   ADP-D-glycero-D-manno-heptose => ADP-L-glycero-D-manno-heptose  (cytosol)
   Genes: C4N14_RS01040

26. dTDP-4-dehydrorhamnose reductase, reversible (TDPDRRr), EC 1.1.1.133
   dTDP-4-dehydro-6-deoxy-L-mannose(2-) + H+ + NADPH <=> dTDP-L-rhamnose + NADP+  (cytosol)

27. UDP-3-O-acetylglucosamine deacetylase (UHGADA), EC 3.5.1.108
   H2O + UDP-3-O-(3-hydroxytetradecanoyl)-N-acetylglucosamine => Acetate + UDP-3-O-(3-hydroxytetradecanoyl)-D-glucosamine  (cytosol)
   Genes: WP_005901939.1 or C4N14_RS09280

28. UDP-3-O-(3-hydroxymyristoyl)glucosamine acyltransferase (U23GAAT), EC 2.3.1.191
   (R)-3-Hydroxytetradecanoyl-[acyl-carrier protein] + UDP-3-O-(3-hydroxytetradecanoyl)-D-glucosamine => acyl carrier protein + H+ + UDP-2,3-bis(3-hydroxytetradecanoyl)glucosamine  (cytosol)
   Genes: C4N14_RS00980 or C4N14_RS03535

29. Lipid A disaccaride synthase (LPADSS), EC 2.4.1.182
   2,3-Bis(3-hydroxytetradecanoyl)-beta-D-glucosaminyl 1-phosphate + UDP-2,3-bis(3-hydroxytetradecanoyl)glucosamine => H+ + Lipid A Disaccharide + UDP  (cytosol)
   Genes: C4N14_RS09260 or WP_005901943.1

30. Tetraacyldisaccharide 4kinase (TDSK), EC 2.7.1.130
   ATP + Lipid A Disaccharide => ADP + H+ + 2,3,23-Tetrakis(beta-hydroxymyristoyl)-D-glucosaminyl-1,6-beta-D-glucosamine 1,4-bisphosphate  (cytosol)
   Genes: C4N14_RS06510 or WP_005902857.1

31. UDP-sugar hydrolase (USHD), EC 3.6.1.45
   H2O + UDP-2,3-bis(3-hydroxytetradecanoyl)glucosamine => 2 H+ + 2,3-Bis(3-hydroxytetradecanoyl)-beta-D-glucosaminyl 1-phosphate + UMP  (cytosol)